One subsystem of Path2Models BMID000000142655, a genome-scale metabolic model of Bacillus amyloliquefaciens subsp. plantarum YAU B9601-Y2: 9 reactions and 5 genes.
The model assigns no subsystems; reactions are grouped by the KEGG pathway of their KEGG reaction, so a group may be only a fragment of its pathway. Arrows are two-way because the pipeline did not curate directions.

1. ATP:pyridoxal 5'-phosphotransferase, EC 2.7.1.35
   H(+) + pyridoxamine 5'-phosphate(1-) + ADP ⇌ ATP + pyridoxaminium(1+)  (intracellular)
   Genes: BANAU_3707
   KEGG R02493

2. pyridoxamine-5'-phosphate phosphohydrolase, EC 3.1.3.74
   H2O + pyridoxamine 5'-phosphate(1-) ⇌ pyridoxaminium(1+) + phosphate  (intracellular)
   Genes: BANAU_3707
   KEGG R02494

3. ATP:pyridoxine 5'-phosphotransferase, EC 2.7.1.-, 2.7.1.35
   H(+) + pyridoxine 5'-phosphate(2-) + ADP ⇌ ATP + pyridoxine  (intracellular)
   Genes: BANAU_3707
   KEGG R01909

4. pyridoxine-5'-phosphate phosphohydrolase, EC 3.1.3.74
   H2O + pyridoxine 5'-phosphate(2-) ⇌ pyridoxine + phosphate  (intracellular)
   Genes: BANAU_3707
   KEGG R01911

5. O-Phospho-4-hydroxy-L-threonine phospho-lyase (adding water), EC 4.2.3.1
   H2O + 4-(phosphonooxy)-L-threonine ⇌ 4-hydroxy-L-threonine + phosphate  (intracellular)
   Genes: BANAU_3125
   KEGG R05086

6. O-Phospho-4-hydroxy-L-threonine:2-oxoglutarate aminotransferase, EC 2.6.1.52
   2-oxoglutarate + 4-(phosphonooxy)-L-threonine ⇌ (R)-3-hydroxy-2-oxo-4-(phosphonatoooxy)butanoate + L-glutamate  (intracellular)
   Genes: BANAU_0931
   KEGG R05085

7. Pyridoxal 5-phosphate synthase, EC 4.3.3.6
   H(+) + pyridoxal 5'-phosphate + 3 H2O + L-glutamate + phosphate ⇌ D-ribulose 5-phosphate(2-) + L-glutamine zwitterion + D-glyceraldehyde 3-phosphate  (intracellular)
   Genes: BANAU_0012 or BANAU_0011
   KEGG R07456

8. ATP:pyridoxal 5'-phosphotransferase, EC 2.7.1.35
   H(+) + pyridoxal 5'-phosphate + ADP ⇌ ATP + pyridoxal  (intracellular)
   Genes: BANAU_3707
   KEGG R00174

9. pyridoxal-5'-phosphate phosphohydrolase, EC 3.1.3.74
   pyridoxal + phosphate ⇌ pyridoxal 5'-phosphate + H2O  (intracellular)
   Genes: BANAU_3707
   KEGG R00173

Genes: BANAU_0012, BANAU_0011, BANAU_3707, BANAU_3125, BANAU_0931

Subsystem: Vitamin B6 metabolism